AGORA2 Enterococcus faecium UAA909: Reactions with no subsystem
Organism: Enterococcus faecium UAA909
6 reactions and 6 genes.

1. ATP synthase (four protons for one ATP) (ATPS4), EC 3.6.3.14
   ADP [cytosol] + 4 H+ [extracellular space] + phosphate [cytosol] => ATP [cytosol] + H2O [cytosol] + 3 H+ [cytosol]
   Genes: SMK_RS15185 and unknown gene and SMK_RS15190 and unknown gene and SMK_RS15180 and SMK_RS15175 and unknown gene and SMK_RS15195 and unknown gene

2. frdo (FRDO), EC 1.18.1.2
   Reduced ferredoxin + NADP+ => Oxidized ferredoxin + H+ + NADPH  (cytosol)

3. NADH dehydrogenase (menaquinone-8 & 0 protons) (NADH10), EC 1.6.5.3
   H+ + Menaquinone 8 + NADH => Menaquinol 8 + NAD+  (cytosol)
   Genes: SMK_RS09455

4. NADH dehydrogenase (ubiquinone-8 ) (NADH5), EC 1.6.5.3
   H+ + NADH + Ubiquinone-8 => NAD+ + Ubiquinol-8  (cytosol)
   Genes: SMK_RS09455

5. NADH dehydrogenase (demethylmenaquinone-8 & 0 protons) (NADH9), EC 1.6.5.3
   2-Demethylmenaquinone 8 + H+ + NADH => 2-Demethylmenaquinol 8 + NAD+  (cytosol)
   Genes: SMK_RS09455

6. bio1
   0.0079397 10-Formyltetrahydrofolate + 0.0079397 2-Demethylmenaquinone 8 + 0.0079397 5-Methyltetrahydrofolate + 0.0079397 acyl carrier protein + 0.0018061 Peptidoglycan polymer (n subunits) + 0.0079397 Adenosylcobalamin + 0.0018061 Anteisoheptadecanoyllipoteichoic acid (n=24), linked, unsubstituted + 0.0018061 Anteisoheptadecanoyllipoteichoic acid (n=24), linked, N-acetyl-D-glucosamine + 0.0018061 Anteisoheptadecanoyllipoteichoic acid (n=24), linked, D-alanine substituted + 0.0018061 Anteisoheptadecanoyllipoteichoic acid (n=24), linked, glucose substituted + 0.26756 L-alanine + 0.0079397 S-Adenosyl-L-methionine + 0.1934 L-arginine + 0.14833 L-asparagine + 0.14833 L-aspartate + 41.2914 ATP + 0.0079397 calcium(2+) + 0.0079397 Chloride + 0.0085871 cardiolipin (tetraoctadecanoyl, n-C18:0) + 0.0085871 cardiolipin (14-methyl-hexadecanoyl, anteiso-C17) + 0.0085871 cardiolipin (15-methyl-hexadecanoyl, iso-C17) + 0.0079397 CoA + 0.0079397 Co2+ + 0.026124 CTP + 0.0079397 Cu2+ + 0.056954 L-cysteine + 0.016475 dATP + 0.010401 dCTP + 0.010401 dGTP + DNA replication + 0.016475 dTTP + 0.0079397 FAD + 0.0079397 Fe2+ + 0.0079397 Fe3+ + 0.261 L-glutamine + 0.261 L-glutamate + 0.40933 Glycine + 0.0018061 glycerol teichoic acid (n=45), linked, unsubstituted + 0.0018061 glycerol teichoic acid (n=45), linked, D-ala substituted + 0.0018061 glycerol teichoic acid (n=45), linked, glucose substituted + 0.0079397 Reduced glutathione + 0.042403 GTP + 41.257 H+ + 0.081948 L-histidine + 0.0018061 Isoheptadecanoyllipoteichoic acid (n=24), linked, unsubstituted + 0.0018061 Isoheptadecanoyllipoteichoic acid (n=24), linked, N-acetyl-D-glucosamine + 0.0018061 Isoheptadecanoyllipoteichoic acid (n=24), linked, D-alanine substituted + 0.0018061 Isoheptadecanoyllipoteichoic acid (n=24), linked, glucose substituted + 0.27043 L-isoleucine + 0.0079397 potassium + 0.34746 L-leucine + 0.3237 L-lysine + 0.1135 L-methionine + 0.0079397 magnesium + 0.0079397 Mn2+ + 0.0079397 Menaquinone 8 + 0.0079397 NAD+ + 0.0079397 NADP+ + 0.0085871 phosphatidylethanolamine (dioctadecanoyl, n-C18:0) + 0.0085871 Phosphatidylethanolamine (14-methyl-hexadecanoyl, anteiso-C17) + 0.0085871 Phosphatidylethanolamine (15-methyl-hexadecanoyl, iso-C17) + 0.0085871 Phosphatidylglycerol (dioctadecanoyl, n-C18:0) + 0.0085871 Phosphatidylglycerol (14-methyl-hexadecanoyl, anteiso-C17) + 0.0085871 Phosphatidylglycerol (15-methyl-hexadecanoyl, iso-C17) + 0.17619 L-phenylalanine + 0.0079397 Protoheme + 0.16103 L-proline + Protein biosynthesis + 0.0079397 Putrescine + 0.0079397 Pyridoxal 5-phosphate + 0.0079397 Ubiquinone-8 + 0.0079397 Riboflavin + RNA transcription + 0.21675 L-serine + 0.0079397 Siroheme + 0.0079397 sulfate + 0.0079397 Spermidine + 0.0018061 Stearoyllipoteichoic acid (n=24), linked, unsubstituted + 0.0018061 Stearoyllipoteichoic acid (n=24), linked, N-acetyl-D-glucosamine + 0.0018061 Stearoyllipoteichoic acid (n=24), linked, D-alanine substituted + 0.0018061 Stearoyllipoteichoic acid (n=24), linked, glucose substituted + 0.0018061 minor teichoic acid (acetylgalactosamine glucose phosphate, n=30) + 0.0079397 5,6,7,8-Tetrahydrofolate + 0.0079397 Thiamine diphosphate + 0.18684 L-threonine + 0.054496 L-tryptophan + 0.11104 L-tyrosine + 0.0018061 Undecaprenyl diphosphate + 0.028225 UTP + 0.30772 L-valine + 0.0079397 Zinc => 0.0072242 Peptidoglycan polymer (n-1 subunits) + 41.257 ADP + 0.0079397 apoprotein + Produced biomass + 0.0079397 Cobinamide + 0.0079397 5,6-Dimethylbenzimidazole + 45.354 H2O + 41.2491 phosphate + 0.1849 Diphosphate  (cytosol)